Cardiolipin Biosynthesis CL(i-15:0/i-15:0/i-21:0/a-25:0) (PW600123)

Organism: Bos taurus
Category: Metabolic
Propagated by homology from PW453062

Description:
Cardiolipin (CL) is an important component of the inner mitochondrial membrane where it constitutes about 20% of the total lipid composition. It is essential for the optimal function of numerous enzymes that are involved in mitochondrial energy metabolism (Wikipedia). Cardiolipin biosynthesis occurs mainly in the mitochondria, but there also exists an alternative synthesis route for CDP-diacylglycerol that takes place in the endoplasmic reticulum. This second route may supplement this pathway. All membrane-localized enzymes are coloured dark green in the image. First, dihydroxyacetone phosphate (or glycerone phosphate) from glycolysis is used by the cytosolic enzyme glycerol-3-phosphate dehydrogenase [NAD(+)] to synthesize sn-glycerol 3-phosphate. Second, the mitochondrial outer membrane enzyme glycerol-3-phosphate acyltransferase esterifies an acyl-group to the sn-1 position of sn-glycerol 3-phosphate to form 1-acyl-sn-glycerol 3-phosphate (lysophosphatidic acid or LPA). Third, the enzyme 1-acyl-sn-glycerol-3-phosphate acyltransferase converts LPA into phosphatidic acid (PA or 1,2-diacyl-sn-glycerol 3-phosphate) by esterifying an acyl-group to the sn-2 position of the glycerol backbone. PA is then transferred to the inner mitochondrial membrane to continue cardiolipin synthesis. Fourth, magnesium-dependent phosphatidate cytidylyltransferase catalyzes the conversion of PA into CDP-diacylglycerol. Fifth, CDP-diacylglycerol--glycerol-3-phosphate 3-phosphatidyltransferase synthesizes phosphatidylglycerophosphate (PGP). Sixth, phosphatidylglycerophosphatase and protein-tyrosine phosphatase dephosphorylates PGP to form phosphatidylglycerol (PG). Last, cardiolipin synthase catalyzes the synthesis of cardiolipin by transferring a phosphatidyl group from a second CDP-diacylglycerol to PG. It requires a divalent metal cation cofactor.

Proteins:
Glycerol-3-phosphate dehydrogenase [NAD(+)], cytoplasmic (GPD1, Q5EA88); Glycerol-3-phosphate dehydrogenase [NAD(+)], cytoplasmic (GPD1, Q2HJE6); Phosphatidate cytidylyltransferase 2 (CDS2, A0JNC1); CDP-diacylglycerol--glycerol-3-phosphate 3-phosphatidyltransferase, mitochondrial (PGS1, Q2KJ28); Glycerol-3-phosphate acyltransferase; 1-Acyl-sn-glycerol-3-phosphate acyltransferase epsilon; Phosphatidylglycerophosphatase and protein-tyrosine phosphatase 1; Cardiolipin synthase

Genes in the diagram:
GPAM, AGPAT4, PTPMT1, CRLS1

Metabolites:
CDP-DG(i-15:0/i-15:0); CDP-DG(i-21:0/a-25:0); Coenzyme A; Cytidine monophosphate; Cytidine triphosphate; Dihydroxyacetone phosphate; Glycerol 3-phosphate; Hydrogen Ion; Isopentadecanoyl-CoA; LysoPA(i-15:0/0:0); NAD; NADH; PA(i-15:0/i-15:0); PG(16:0/16:0); Phosphate; Pyrophosphate; Water

Reactions among these elements:
1. Dihydroxyacetone phosphate + NADH => Glycerol 3-phosphate + NAD; catalysed by Glycerol-3-phosphate dehydrogenase [NAD(+)], cytoplasmic (GPD1)
2. Isopentadecanoyl-CoA + Glycerol 3-phosphate => Coenzyme A + LysoPA(i-15:0/0:0); catalysed by Glycerol-3-phosphate acyltransferase